One subsystem of AGORA2 Salmonella enterica subsp enterica serovar Agona str 03 O 05, a genome-scale metabolic model of Salmonella enterica subsp enterica serovar Agona str 03 O 05, version 2.01: 18 reactions and 29 genes.

- ADP + beta-L-Aldose 1-phosphate <=> ADP-aldose + phosphate in the cytosol. ADP:alpha-D-aldose-1-phosphate adenylyltransferase, encoded by WP_001092269.1.
- Amide + H2O <=> R total + Ammonium in the cytosol. Amide hydrolase, encoded by WP_000789870.1 or SA03_RS22495.
- 2,3-bisphosphonato-D-glycerate(5-) + ATP + H+ <=> ADP + Cyclic 2,3-bisphospho-D-glycerate + phosphate in the cytosol. cyclic 2,3-diphosphoglycerate synthase, encoded by WP_001219244.1 or SA03_RS07705.
- L-arginine + Glyceraldehyde 3-phosphate <=> H+ + L-N2-(2-Carboxyethyl)arginine + phosphate in the cytosol. D-Glyceraldehyde 3-phosphate phosphatase, encoded by WP_000357288.1 or SA03_RS11695.
- CO2 + H2O <=> H+ + Bicarbonate in the cytosol. Carboxylic Acid Dissociation (EC 4.2.1.1), encoded by SA03_RS26235 or WP_000651591.1.
- Peptidylproline-(Omega=0) <=> Peptidylproline-(Omega=180) in the cytosol. Peptidylproline Cis-Trans-Isomerase (EC 5.2.1.8), encoded by WP_000969432.1 or WP_000861341.1.
- tRNA-Containing-N7-Methylguanine + S-Adenosyl-L-homocysteine + H+ <=> tRNA-Guanine + S-Adenosyl-L-methionine in the cytosol. S-Adenosyl-L-Methionine:tRNA Guanine N7-Methyltransferase; (EC 2.1.1.33), encoded by WP_006493490.1.
- Peptide-2-[3-Carboxy-3-(Methylammonio)Propyl]-L-Histidine + S-Adenosyl-L-homocysteine + H+ <=> Peptide-2-(3-Carboxy-3-Aminopropyl)-L-Histidine + S-Adenosyl-L-methionine in the cytosol. S-Adenosyl-L-Methionine:2- (3-Carboxy-3-Aminopropyl)-L-Histidine Methyltransferase (EC 2.1.1.98), encoded by WP_000068738.1.
- N-Substituted-Aminoacyl-tRNA + H2O => N-Substituted-Amino-Acid + tRNA in the cytosol. Aminoacyl-tRNA Aminoacylhydrolase (EC 3.1.1.29), encoded by SA03_RS10120.
- 2-Oxocarboxylate + H+ <=> Aldehyde + CO2 in the cytosol. 2-Oxo-acid carboxy-lyase, encoded by SA03_RS21565.
- Primary alcohol + NAD+ <=> Aldehyde + H+ + NADH in the cytosol. primary_alcohol:NAD+ oxidoreductase, encoded by SA03_RS26920 or WP_000864936.1 or WP_000152567.1 or SA03_RS17215 or SA03_RS18130.
- 2-Hydroxymethylnaphthalene + NAD+ <=> 2-Naphthaldehyde + H+ + NADH in the cytosol. alcohol:NAD+ oxidoreductase, encoded by SA03_RS26920 or WP_000152567.1 or WP_000864936.1 or SA03_RS18130 or SA03_RS17215.
- 1-Hydroxymethylnaphthalene + NAD+ <=> 1-Naphthaldehyde + H+ + NADH in the cytosol. alcohol:NAD+ oxidoreductase, encoded by SA03_RS26920 or WP_000152567.1 or WP_000864936.1 or SA03_RS18130 or SA03_RS17215.
- H2O + Phosphate monoester <=> H+ + alcohol + phosphate in the cytosol. Orthophosphoric-monoester phosphohydrolase (alkaline optimum), encoded by WP_000985574.1 or WP_000217910.1.
- NAD+ + Peptide diphthamide <=> H+ + Nicotinamide + Peptide N-(ADP-D-ribosyl)diphthamide in the cytosol. NAD+:peptide-diphthamide N-(ADP-D-ribosyl)transferase, encoded by WP_000477840.1 or SA03_RS23560.
- [Acetyl-CoA carboxylase] phosphate + H2O <=> [Acetyl-CoA carboxylase] + H+ + phosphate in the cytosol. [Acetyl-CoA carboxylase] phosphate phosphohydrolase, encoded by WP_000482226.1.
- Hydrogen peroxide + methanol => formaldehyde + 2 H2O in the cytosol. Peroxidase (Multiple Substrates) (EC 1.11.1.21, 1.11.1.6, 1.11.1.7), encoded by (SA03_RS22460 or WP_000019105.1 or SA03_RS19410) or (WP_000244731.1 or SA03_RS22460).
- Secondary alcohol + NAD+ <=> H+ + Ketone + NADH in the cytosol. Secondary_alcohol:NAD+ oxidoreductase, encoded by WP_000152567.1 or WP_000864936.1 or SA03_RS18130 or SA03_RS17215 or SA03_RS26920.

Subsystem: Miscellaneous